AGORA2 Alistipes timonensis JC136: Reactions with no subsystem
Organism: Alistipes timonensis JC136
7 reactions.

- ADP [cytosol] + 4 H+ [periplasm] + phosphate [cytosol] → ATP [cytosol] + H2O [cytosol] + 3 H+ [cytosol]. ATP synthase (four protons for one ATP), periplasmatic, no gene assigned.
- 2 H+ [cytosol] + Menaquinol 8 [cytosol] + 0.5 O2 [cytosol] → H2O [cytosol] + 2 H+ [periplasm] + Menaquinone 8 [cytosol]. cytochrome oxidase bd (menaquinol-8: 2 protons), periplasmatic, no gene assigned.
- 0.0079397 10-Formyltetrahydrofolate + 0.0079397 2-Demethylmenaquinone 8 + 0.0079397 5-Methyltetrahydrofolate + 0.0079397 acyl carrier protein + 0.0018061 Peptidoglycan polymer (n subunits) + 0.0079397 Adenosylcobalamin + 0.26756 L-alanine + 0.0079397 S-Adenosyl-L-methionine + 0.1934 L-arginine + 0.14833 L-asparagine + 0.14833 L-aspartate + 41.2914 ATP + 0.0079397 calcium(2+) + 0.0079397 Chloride + 0.0085871 cardiolipin (tetraoctadecanoyl, n-C18:0) + 0.0085871 cardiolipin (14-methyl-hexadecanoyl, anteiso-C17) + 0.0085871 cardiolipin (15-methyl-hexadecanoyl, iso-C17) + 0.0079397 CoA + 0.0079397 Co2+ + 0.025039 core oligosaccharide lipid A + 0.026124 CTP + 0.0079397 Cu2+ + 0.056954 L-cysteine + 0.011071 dATP + 0.0158 dCTP + 0.0158 dGTP + DNA replication + 0.02504 dTDP-L-rhamnose + 0.011071 dTTP + 0.0079397 FAD + 0.0079397 Fe2+ + 0.0079397 Fe3+ + 0.261 L-glutamine + 0.261 L-glutamate + 0.40933 Glycine + 0.0079397 Reduced glutathione + 0.042403 GTP + 41.257 H+ + 0.081948 L-histidine + 0.27043 L-isoleucine + 0.0079397 potassium + 0.02504 KDO(2)-lipid IV(A) with laurate + 0.34746 L-leucine + 0.3237 L-lysine + 0.1135 L-methionine + 0.0079397 magnesium + 0.0079397 Mn2+ + 0.0079397 Menaquinone 8 + 0.0079397 NAD+ + 0.0079397 NADP+ + 0.0085871 phosphatidylethanolamine (dioctadecanoyl, n-C18:0) + 0.0085871 Phosphatidylethanolamine (14-methyl-hexadecanoyl, anteiso-C17) + 0.0085871 Phosphatidylethanolamine (15-methyl-hexadecanoyl, iso-C17) + 0.0085871 Phosphatidylglycerol (dioctadecanoyl, n-C18:0) + 0.0085871 Phosphatidylglycerol (14-methyl-hexadecanoyl, anteiso-C17) + 0.0085871 Phosphatidylglycerol (15-methyl-hexadecanoyl, iso-C17) + 0.17619 L-phenylalanine + 0.0079397 Protoheme + 0.16103 L-proline + Protein biosynthesis + 0.0079397 Putrescine + 0.0079397 Pyridoxal 5-phosphate + 0.0079397 Ubiquinone-8 + 0.0079397 Riboflavin + RNA transcription + 0.21675 L-serine + 0.0079397 Siroheme + 0.0079397 sulfate + 0.0079397 Spermidine + 0.0079397 5,6,7,8-Tetrahydrofolate + 0.0079397 Thiamine diphosphate + 0.18684 L-threonine + 0.054496 L-tryptophan + 0.11104 L-tyrosine + 0.0018061 Undecaprenyl diphosphate + 0.028225 UTP + 0.30772 L-valine + 0.0079397 Zinc → 0.0072242 Peptidoglycan polymer (n-1 subunits) + 41.257 ADP + 0.0079397 apoprotein + Produced biomass + 0.0079397 Cobinamide + 0.0079397 5,6-Dimethylbenzimidazole + 45.354 H2O + 41.2491 phosphate + 0.18489 Diphosphate in the cytosol. bio1, no gene assigned.
- 2 H+ [cytosol] + 0.5 O2 [cytosol] + Ubiquinol-8 [cytosol] → H2O [cytosol] + 2 H+ [periplasm] + Ubiquinone-8 [cytosol]. cytochrome oxidase bd (ubiquinol-8: 2 protons), periplasmatic, no gene assigned.
- Hydrogen [cytosol] + 2 H+ [cytosol] + Ubiquinone-8 [cytosol] → 2 H+ [periplasm] + Ubiquinol-8 [cytosol]. hydrogenase (ubiquinone-8: 2 protons), periplasmatic, no gene assigned.
- 4.5 H+ [cytosol] + NADH [cytosol] + Ubiquinone-8 [cytosol] → 3.5 H+ [periplasm] + NAD+ [cytosol] + Ubiquinol-8 [cytosol]. NADH dehydrogenase (ubiquinone-8 & 3.5 protons), periplasmatic, no gene assigned.
- 2 H+ [cytosol] + Nitrate [cytosol] + Ubiquinol-8 [cytosol] → H2O [cytosol] + 2 H+ [periplasm] + Nitrite [cytosol] + Ubiquinone-8 [cytosol]. Nitrate reductase (Ubiquinol-8), periplasmatic, no gene assigned.